Reactions with no subsystem in an organism or community that the file does not name (part 3 of 3)
Subsystem of Lactobacillus_SEED_model (itsamit/Type-2-diabetes), a genome-scale metabolic model of an organism or community that the file does not name. It holds 439 reactions and 199 genes.

reaction | equation | compartment | EC | gene rule | PMID
isotetradecanoyl-lipoteichoic acid synthesis (n=24), unlinked, D-alanine substituted | 24 ATP + 24 D-Alanine + Isotetradecanoyllipoteichoic acid (n=24), linked, unsubstituted => 24 PPi + 24 AMP + 48 H+ + Isotetradecanoyllipoteichoic acid (n=24), linked, D-alanine substituted | cytosol_0 | - | fig|6666666.649842.peg.245 | -
aminopeptidase | H2O + Ala-Leu => L-Alanine + L-Leucine | cytosol_0 | 3.4.13.18 | fig|6666666.649842.peg.945 or fig|6666666.649842.peg.1530 | -
Secondary_alcohol:NAD+ oxidoreductase | NAD + Secondary alcohol <=> NADH + H+ + Ketone | cytosol_0 | 1.1.1.1 | fig|6666666.649842.peg.1768 or fig|6666666.649842.peg.2 or fig|6666666.649842.peg.1930 or fig|6666666.649842.peg.388 | -
Protein biosynthesis | => Protein biosynthesis | cytosol_0 | - | fig|6666666.649842.peg.335 and fig|6666666.649842.peg.94 and fig|6666666.649842.peg.1087 and fig|6666666.649842.peg.283 and fig|6666666.649842.peg.1084 and fig|6666666.649842.peg.1228 and fig|6666666.649842.peg.1113 and fig|6666666.649842.peg.103 and (fig|6666666.649842.peg.1383 or fig|6666666.649842.peg.87) and fig|6666666.649842.peg.1524 and fig|6666666.649842.peg.531 and fig|6666666.649842.peg.1114 and fig|6666666.649842.peg.1107 and fig|6666666.649842.peg.1083 and fig|6666666.649842.peg.1096 and fig|6666666.649842.peg.1097 and fig|6666666.649842.peg.2024 and fig|6666666.649842.peg.1088 and fig|6666666.649842.peg.1089 and fig|6666666.649842.peg.1461 and fig|6666666.649842.peg.1094 and fig|6666666.649842.peg.829 and fig|6666666.649842.peg.192 and fig|6666666.649842.peg.2255 and fig|6666666.649842.peg.1501 and fig|6666666.649842.peg.131 and fig|6666666.649842.peg.1099 and fig|6666666.649842.peg.1090 and fig|6666666.649842.peg.2023 and fig|6666666.649842.peg.1434 and fig|6666666.649842.peg.93 and fig|6666666.649842.peg.1086 and fig|6666666.649842.peg.1553 and fig|6666666.649842.peg.1829 and fig|6666666.649842.peg.2233 and fig|6666666.649842.peg.294 and fig|6666666.649842.peg.1105 and fig|6666666.649842.peg.1095 and fig|6666666.649842.peg.1104 and fig|6666666.649842.peg.296 and fig|6666666.649842.peg.1821 and fig|6666666.649842.peg.1098 and fig|6666666.649842.peg.1510 and fig|6666666.649842.peg.421 and fig|6666666.649842.peg.1368 and unknown gene and fig|6666666.649842.peg.83 and unknown gene and fig|6666666.649842.peg.1334 and unknown gene and fig|6666666.649842.peg.1519 and fig|6666666.649842.peg.1369 and fig|6666666.649842.peg.823 and fig|6666666.649842.peg.1093 and fig|6666666.649842.peg.2025 and fig|6666666.649842.peg.1085 and fig|6666666.649842.peg.1081 and fig|6666666.649842.peg.1552 and fig|6666666.649842.peg.293 and fig|6666666.649842.peg.1525 and fig|6666666.649842.peg.1274 and fig|6666666.649842.peg.1415 and fig|6666666.649842.peg.1103 and unknown gene and (fig|6666666.649842.peg.1459 or fig|6666666.649842.peg.1460) and fig|6666666.649842.peg.187 and fig|6666666.649842.peg.1092 and fig|6666666.649842.peg.1091 and fig|6666666.649842.peg.1222 and fig|6666666.649842.peg.1423 and fig|6666666.649842.peg.2263 and fig|6666666.649842.peg.1082 and fig|6666666.649842.peg.1509 and fig|6666666.649842.peg.1080 and fig|6666666.649842.peg.1823 and fig|6666666.649842.peg.334 and fig|6666666.649842.peg.1527 | -
isohexadecanoyl-Diacylglycerol kinase | ATP + 1,2-Diisohexadecanoyl-sn-glycerol <=> ADP + 1,2-diisohexadecanoyl-sn-glycerol 3-phosphate | cytosol_0 | 2.7.1.107 | fig|6666666.649842.peg.1505 | -
isohexadecanoyl-phosphatidate cytidylyltransferase | CTP + 1,2-diisohexadecanoyl-sn-glycerol 3-phosphate <=> PPi + H+ + CDP-1,2-diisohexadecanoylglycerol | cytosol_0 | 2.7.7.41 | fig|6666666.649842.peg.139 | -
Lysophospholipase L2 (2-acylglycerophosphoglycerol, n-C14:1) | H2O + 2-Acyl-sn-glycero-3-phosphoglycerol tetradec-7-enoyl => H+ + Glycerophosphoglycerol + tetradecenoate | cytosol_0 | 3.1.1.5 | fig|6666666.649842.peg.1117 | -
palmitoyl-lipoteichoic acid synthesis (n=24), unlinked, D-alanine substituted | 24 ATP + 24 D-Alanine + Palmitoyllipoteichoic acid (n=24), linked, unsubstituted => 24 PPi + 24 AMP + 48 H+ + Palmitoyllipoteichoic acid (n=24), linked, D-alanine substituted | cytosol_0 | - | fig|6666666.649842.peg.245 | -
isohexadecanoyl-lipoteichoic acid synthesis (n=24), unlinked, D-alanine substituted | 24 ATP + 24 D-Alanine + Isohexadecanoyllipoteichoic acid (n=24), linked, unsubstituted => 24 PPi + 24 AMP + 48 H+ + Isohexadecanoyllipoteichoic acid (n=24), linked, D-alanine substituted | cytosol_0 | - | fig|6666666.649842.peg.245 | -
Maltodextrin glucosidase (dextrin) | 5 H2O + Dextrin => 6 D-Glucose | cytosol_0 | - | fig|6666666.649842.peg.77 or fig|6666666.649842.peg.401 | -
UDPglucosamine 4-epimerase | UDP-glucosamine <=> UDP-galactosamine | cytosol_0 | 5.1.3.16 | fig|6666666.649842.peg.2300 | -
dTDP 4 oxo 2 6 dideoxy D glucose 5 epimerase | dTDP-4-oxo-2,6-dideoxy-alpha-D-glucose <=> dTDP-4-oxo-2,6-dideoxy-L-glucose | cytosol_0 | 5.1.3.- | fig|6666666.649842.peg.1692 | -
Arbutin 6-phosphate glucohydrolase | H2O + Arbutin-6P <=> D-glucose-6-phosphate + Quinol | cytosol_0 | 3.2.1.86 | fig|6666666.649842.peg.1791 or fig|6666666.649842.peg.1784 or fig|6666666.649842.peg.9 or fig|6666666.649842.peg.228 | -
6 phospho beta glucosidase | H2O + Salicin-6P => D-glucose-6-phosphate + Saligenin | cytosol_0 | - | fig|6666666.649842.peg.1784 or fig|6666666.649842.peg.1791 or fig|6666666.649842.peg.228 or fig|6666666.649842.peg.9 | -
3-Oxooctodecanoyl-ACP:malonyl-[acyl-carrier-protein] C-acyltransferase (decarboxylating) | hexadecanoyl-acp + Malonyl-acyl-carrierprotein- => CO2 + ACP + 3-Oxooctodecanoyl-ACP | cytosol_0 | 2.3.1.0 | (fig|6666666.649842.peg.115 or fig|6666666.649842.peg.2218) and fig|6666666.649842.peg.2222 | -
3 Hydroxyoctodecanoyl acp oxidoreductase | NADPH + H+ + 3-Oxooctodecanoyl-ACP <=> 3-Hydroxyoctodecanoyl-ACP + NADP | cytosol_0 | - | - | -
Transoctodec 2 enoyl acp hydrolyase | 3-Hydroxyoctodecanoyl-ACP <=> trans-Octodec-2-enoyl-ACP + H2O | cytosol_0 | - | - | -
trans-Octodec-2-enoyl-ACP:NAD+ oxidoreductase (A-specific) | NADH + H+ + trans-Octodec-2-enoyl-ACP => NAD + Octodecanoyl-ACP | cytosol_0 | 1.3.1.0 | fig|6666666.649842.peg.2228 | -
rxn04132 | H2O + 5-Hydroxyisourate => CO2 + H+ + (R)-Allantoin | cytosol_0 | - | unknown gene | -
ATP:viomycin O-phosphotransferase | ATP + Viomycin <=> ADP + H+ + O-Phosphoviomycin | cytosol_0 | 2.7.1.103 | fig|6666666.649842.peg.1505 | -
anteisopentadecanoyl-Diacylglycerol kinase | ATP + 1,2-Dianteisopentadecanoyl-sn-glycerol <=> ADP + 1,2-dianteisopentadecanoyl-sn-glycerol 3-phosphate | cytosol_0 | 2.7.1.107 | fig|6666666.649842.peg.1505 | -
anteisopentadecanoyl-phosphatidate cytidylyltransferase | CTP + 1,2-dianteisopentadecanoyl-sn-glycerol 3-phosphate <=> PPi + H+ + CDP-1,2-dianteisopentadecanoylglycerol | cytosol_0 | 2.7.7.41 | fig|6666666.649842.peg.139 | -
anteisopentadecanoyl-lipoteichoic acid synthesis (n=24), unlinked, D-alanine substituted | 24 ATP + 24 D-Alanine + Anteisopentadecanoyllipoteichoic acid (n=24), linked, unsubstituted => 24 PPi + 24 AMP + 47 H+ + Anteisopentadecanoyllipoteichoic acid (n=24), linked, D-alanine substituted | cytosol_0 | - | fig|6666666.649842.peg.245 | -
Se-Adenosylselenohomocysteine hydrolase | H2O + Se-Adenosylselenohomocysteine <=> Adenosine + Selenohomocysteine | cytosol_0 | 3.3.1.1 | fig|6666666.649842.peg.2309 | -
Lysophospholipase L2 (2-acylglycerophosphoethanolamine, n-C14:1) | H2O + 2-Acyl-sn-glycero-3-phosphoethanolamine tetradec-7-enoyl => H+ + Glycerophosphoethanolamine + tetradecenoate | cytosol_0 | 3.1.1.5 | fig|6666666.649842.peg.1117 | -
ATP:protein-L-histidine N(pi)-phosphotransferase | ATP + Protein histidine <=> ADP + H+ + Protein N-pros-phosphohistidine | cytosol_0 | 2.7.13.1 | fig|6666666.649842.peg.2199 or fig|6666666.649842.peg.98 | -
rxn06750 | CMP-N-acetylneuraminate + GM2 <=> CMP + H+ + GD2 | cytosol_0 | 2.4.99.8 | fig|6666666.649842.peg.1537 | -
4-methyl-trans-pent-2-enoyl-ACP:NAD+ oxidoreductase (A-specific) | NADH + H+ + 4-methyl-trans-pent-2-enoyl-ACP => NAD + 4-methyl-pentanoyl-ACP | cytosol_0 | 1.3.1.0 | fig|6666666.649842.peg.2228 | -
4-methyl-pentanoyl-ACP:malonyl-[acyl-carrier-protein] C-acyltransferase (decarboxylating) | Malonyl-acyl-carrierprotein- + 4-methyl-pentanoyl-ACP => CO2 + ACP + 6-methyl-3-oxo-heptanoyl-ACP | cytosol_0 | 2.3.1.0 | (fig|6666666.649842.peg.2218 or fig|6666666.649842.peg.115) and fig|6666666.649842.peg.2222 | -
12-methyl-trans-tridec-2-enoyl-ACP:NAD+ oxidoreductase (A-specific) | NADH + H+ + 12-methyl-trans-tridec-2-enoyl-ACP => NAD + 12-methyl-tridecanoyl-ACP | cytosol_0 | 1.3.1.0 | fig|6666666.649842.peg.2228 | -
12-methyl-tridecanoyl-ACP:malonyl-[acyl-carrier-protein] C-acyltransferase (decarboxylating) | Malonyl-acyl-carrierprotein- + 12-methyl-tridecanoyl-ACP => CO2 + ACP + 14-methyl-3-oxo-pentadecanoyl-ACP | cytosol_0 | 2.3.1.0 | fig|6666666.649842.peg.2222 and (fig|6666666.649842.peg.2218 or fig|6666666.649842.peg.115) | -
[Protein]-L-serine epimerase | Protein serine <=> [Protein]-D-serine | cytosol_0 | 5.1.1.16 | fig|6666666.649842.peg.560 | -
CMP N acetylneuraminate alpha N acetylneuraminyl 2 3 beta D galactoside alpha 2 8 N acetylneuraminyltransferase | CMP-N-acetylneuraminate + alpha-N-Acetylneuraminyl-2,3-beta-D-galactosyl-R <=> CMP + H+ + alpha-N-Acetylneuraminyl-2,8-alpha-N-acetylneuraminyl-2,3-beta-D- galactosyl-R | cytosol_0 | 2.4.99.8 | fig|6666666.649842.peg.1537 | -
Lysophospholipase L1 (2-acylglycerophosphoethanolamine, n-C18:0) (periplasm) | H2O + H+ + L-2-Lysophosphatidylethanolamine => Glycerophosphoethanolamine + ocdca | cytosol_0 | 3.1.1.5 | fig|6666666.649842.peg.1117 | -
S-Methyl-3-phospho-1-thio-D-glycerate phosphohydrolase | H2O + S-Methyl-3-phospho-1-thio-D-glycerate <=> Phosphate + H+ + S-Methyl-1-thio-D-glycerate | cytosol_0 | 3.1.3.14 | fig|6666666.649842.peg.2171 | -
Lysolecithin 2,3-acylmutase | 3-Lysolecithin <=> 2-Lysolecithin | cytosol_0 | 5.4.1.1 | fig|6666666.649842.peg.2044 or fig|6666666.649842.peg.895 | -
Lysophospholipase L2 (2-acylglycerophosphotidate, n-C14:1) | H2O + 2-tetradec-7-enoyl-sn-glycerol 3-phosphate => 2 H+ + Glycerol-3-phosphate + tetradecenoate | cytosol_0 | 3.1.1.5 | fig|6666666.649842.peg.1117 | -
diacylglycerol kinase (n-C12:0) | ATP + 1,2-Diacyl-sn-glycerol didodecanoyl <=> ADP + 1,2-didodecanoyl-sn-glycerol 3-phosphate | cytosol_0 | 2.7.1.107 | fig|6666666.649842.peg.1505 | -
CDP-diacylglycerol synthetase (n-C12:0) | CTP + 1,2-didodecanoyl-sn-glycerol 3-phosphate <=> PPi + H+ + CDP-1,2-didodecanoylglycerol | cytosol_0 | 2.7.7.41 | fig|6666666.649842.peg.139 | -
glucosyltransferase III (LPS core synthesis) | UDP-glucose + glucosyl-galactosyl-glucosyl-inner core oligosaccharide lipid A <=> UDP + glucosyl-glucosyl-galactosyl-glucosyl-inner core oligosaccharide lipid A | cytosol_0 | - | fig|6666666.649842.peg.2272 | -
6 phospho beta D glucosyl 1 4 D glucose 6 phosphoglucohydrolase | H2O + cellobiose 6-phoshate => D-Glucose + D-glucose-6-phosphate | cytosol_0 | 3.2.1.86 | fig|6666666.649842.peg.1784 or fig|6666666.649842.peg.1791 or fig|6666666.649842.peg.9 or fig|6666666.649842.peg.228 or fig|6666666.649842.peg.9 or fig|6666666.649842.peg.228 or fig|6666666.649842.peg.1784 or fig|6666666.649842.peg.1791 | -
8-methyl-trans-non-2-enoyl-ACP:NAD+ oxidoreductase (A-specific) | NADH + H+ + 8-methyl-trans-non-2-enoyl-ACP => NAD + 8-methyl-nonanoyl-ACP | cytosol_0 | 1.3.1.0 | fig|6666666.649842.peg.2228 | -
8-methyl-nonanoyl-ACP:malonyl-[acyl-carrier-protein] C-acyltransferase (decarboxylating) | Malonyl-acyl-carrierprotein- + 8-methyl-nonanoyl-ACP => CO2 + ACP + 10-methyl-3-oxo-undecanoyl-ACP | cytosol_0 | 2.3.1.0 | fig|6666666.649842.peg.2222 and (fig|6666666.649842.peg.115 or fig|6666666.649842.peg.2218) | -
Undecaprenyl-diphospho-N-acetylmuramoyl-(N-acetylglucosamine)- | ATP + NH3 + Undecaprenyl-diphospho-N-acetylmuramoyl--N-acetylglucosamine-L-ala-D-glu-meso-2-6-diaminopimeloyl-D-ala-D-ala => ADP + Phosphate + H+ + Undecaprenyl-diphospho-N-acetylmuramoyl-(N-acetylglucosamine)-L-alanyl-D-glutaminyl-meso-2,6-diaminopimeloyl-D-alanyl-D-alanine | cytosol_0 | 6.3.1.2 | fig|6666666.649842.peg.1393 | -
1 4 alpha glucan branching enzyme | Glucose-1-phosphate + glycogen(n-1) => Phosphate + Glycogen | cytosol_0 | - | fig|6666666.649842.peg.2032 | -
adenylate kinase (Inorganic triphosphate) | AMP + Triphosphate <=> ADP + PPi | cytosol_0 | - | fig|6666666.649842.peg.1101 | -
rxn04133 | H2O + 5-Hydroxyisourate => CO2 + H+ + Allantoin | cytosol_0 | - | unknown gene | -
Acetamide amidohydrolase | H2O + Acetamide => NH3 + Acetate | cytosol_0 | 3.5.1.4 | fig|6666666.649842.peg.1944 | -
hydrogen peroxide reductase (thioredoxin) | H2O2 + trdrd => 2 H2O + trdox | cytosol_0 | 1.11.1.- | fig|6666666.649842.peg.2240 or fig|6666666.649842.peg.1048 or fig|6666666.649842.peg.1793 | -
isotetradecanoyl-Diacylglycerol kinase | ATP + 1,2-Diisotetradecanoyl-sn-glycerol <=> ADP + 1,2-diisotetradecanoyl-sn-glycerol 3-phosphate | cytosol_0 | 2.7.1.107 | fig|6666666.649842.peg.1505 | -
isotetradecanoyl-phosphatidate cytidylyltransferase | CTP + 1,2-diisotetradecanoyl-sn-glycerol 3-phosphate <=> PPi + H+ + CDP-1,2-diisotetradecanoylglycerol | cytosol_0 | 2.7.7.41 | fig|6666666.649842.peg.139 | -
diacylglycerol kinase (n-C14:0) | ATP + 1,2-Diacyl-sn-glycerol ditetradecanoyl <=> ADP + 1,2-ditetradecanoyl-sn-glycerol 3-phosphate | cytosol_0 | 2.7.1.107 | fig|6666666.649842.peg.1505 | -
CDP-diacylglycerol synthetase (n-C14:0) | CTP + 1,2-ditetradecanoyl-sn-glycerol 3-phosphate <=> PPi + H+ + CDP-1,2-ditetradecanoylglycerol | cytosol_0 | 2.7.7.41 | fig|6666666.649842.peg.139 | -
2 dehydropantoate formaldehyde lyase 3 methyl 2 oxobutanoate forming | 2-Dehydropantoate <=> Formaldehyde + 3-Methyl-2-oxobutanoate | cytosol_0 | 2.1.2.11, 4.1.2.12 | fig|6666666.649842.peg.427 | -
formaldehyde:NAD+ oxidoreductase (mycothiol-formylating) | NAD + Formaldehyde + Mycothiol <=> NADH + H+ + S-Formylmycothiol | cytosol_0 | 1.2.1.-, 1.2.1.66 | fig|6666666.649842.peg.411 | -
diacylglycerol kinase (n-C16:1) | ATP + 1,2-Diacyl-sn-glycerol dihexadec-9-enoyl <=> ADP + 1,2-dihexadec-9-enoyl-sn-glycerol 3-phosphate | cytosol_0 | 2.7.1.107 | fig|6666666.649842.peg.1505 | -
CDP-diacylglycerol synthetase (n-C16:1) | CTP + 1,2-dihexadec-9-enoyl-sn-glycerol 3-phosphate <=> PPi + H+ + CDP-1,2-dihexadec-9-enoylglycerol | cytosol_0 | 2.7.7.41 | fig|6666666.649842.peg.139 | -
TECA4S | 30 UDP-N-acetyl-D-galactosamine + H2O + 30 UDP-glucose => 30 H+ + 30 UMP + 30 UDP + tcam | cytosol_0 | - | unknown gene | -
cob(II)yrinic acid a,c-diamide reductase | NAD + 2 Cob(I)yrinate diamide + H+ => 2 Cob(II)yrinate diamide + NADH | cytosol_0 | - | unknown gene | -
stearoyl-UDP-glucosyltransferase (monoglucosyl) | UDP-glucose + 1,2-Diacyl-sn-glycerol dioctadecanoyl => UDP + Monoglucosyl-1,2 distearoylglycerol | cytosol_0 | - | unknown gene | -
stearoyl-UDP-glucosyltransferase (diglucosyl) | Monoglucosyl-1,2 distearoylglycerol + UDP-glucose => Diglucosyl-1,2 distearoylglycerol + UDP | cytosol_0 | - | unknown gene | -
stearoyl-lipoteichoic acid synthesis (n=24), linked, unsubstituted | 24 CDPglycerol + Diglucosyl-1,2 distearoylglycerol => Stearoyllipoteichoic acid (n=24), linked, unsubstituted + 24 H+ + 24 CMP | cytosol_0 | 2.7.8.12 | unknown gene | -
stearoyl-lipoteichoic acid synthesis (n=24), unlinked, D-alanine substituted | 24 ATP + 24 D-Alanine + Stearoyllipoteichoic acid (n=24), linked, unsubstituted => 24 PPi + 24 AMP + 48 H+ + Stearoyllipoteichoic acid (n=24), linked, D-alanine substituted | cytosol_0 | - | fig|6666666.649842.peg.245 | -
stearoyl-lipoteichoic acid synthesis (n=24), linked, glucose substituted | 24 UDP-glucose + Stearoyllipoteichoic acid (n=24), linked, unsubstituted => 24 UDP + Stearoyllipoteichoic acid (n=24), linked, glucose substituted | cytosol_0 | 2.4.1.52 | unknown gene | -
stearoyl-lipoteichoic acid synthesis (n=24), linked, N-acetylglucosamine substituted | Stearoyllipoteichoic acid (n=24), linked, unsubstituted + 24 UDP-N-acetylglucosamine => 24 UDP + Stearoyllipoteichoic acid (n=24), linked, N-acetyl-D-glucosamine | cytosol_0 | 2.7.8.- | unknown gene | -
isoheptadecanoyl-UDP-glucosyltransferase (monoglucosyl) | 1,2-Diisoheptadecanoyl-sn-glycerol + UDP-glucose => UDP + Monoglucosyl-1,2 diisoheptadecanoylglycerol | cytosol_0 | - | unknown gene | -
isoheptadecanoyl-UDP-glucosyltransferase (diglucosyl) | Monoglucosyl-1,2 diisoheptadecanoylglycerol + UDP-glucose => Diglucosyl-1,2 diisoheptadecanoylglycerol + UDP | cytosol_0 | - | unknown gene | -
isoheptadecanoyl-lipoteichoic acid synthesis (n=24), linked, unsubstituted | Diglucosyl-1,2 diisoheptadecanoylglycerol + 24 CDPglycerol => 24 CMP + 24 H+ + Isoheptadecanoyllipoteichoic acid (n=24), linked, unsubstituted | cytosol_0 | 2.7.8.12 | unknown gene | -
isoheptadecanoyl-lipoteichoic acid synthesis (n=24), unlinked, D-alanine substituted | 24 ATP + 24 D-Alanine + Isoheptadecanoyllipoteichoic acid (n=24), linked, unsubstituted => 24 PPi + 24 AMP + 48 H+ + Isoheptadecanoyllipoteichoic acid (n=24), linked, D-alanine substituted | cytosol_0 | - | fig|6666666.649842.peg.245 | -
isoheptadecanoyl-lipoteichoic acid synthesis (n=24), linked, N-acetylglucosamine substituted | 24 UDP-N-acetylglucosamine + Isoheptadecanoyllipoteichoic acid (n=24), linked, unsubstituted => 24 UDP + Isoheptadecanoyllipoteichoic acid (n=24), linked, N-acetyl-D-glucosamine | cytosol_0 | 2.7.8.- | unknown gene | -
isoheptadecanoyl-lipoteichoic acid synthesis (n=24), linked, glucose substituted | 24 UDP-glucose + Isoheptadecanoyllipoteichoic acid (n=24), linked, unsubstituted => 24 UDP + Isoheptadecanoyllipoteichoic acid (n=24), linked, glucose substituted | cytosol_0 | 2.4.1.52 | unknown gene | -
trans-hexaprenyltranstransferase | all-trans-Hexaprenyl diphosphate + Isopentenyldiphosphate => PPi + H+ + all-trans-Heptaprenyl diphosphate | cytosol_0 | 2.5.1.-, 2.5.1.30 | unknown gene | -
rxn12008 | Isopentenyldiphosphate + all-trans-Heptaprenyl diphosphate => Farnesylfarnesylgeraniol + PPi + H+ | cytosol_0 | 2.5.1.- | unknown gene | -
2-octaprenyl-6-methoxyphenol hydroxylase | O2 + 2-Octaprenyl-6-methoxyphenol => H2O + 2-Octaprenyl-6-methoxy-1,4-benzoquinone | cytosol_0 | - | unknown gene | -
2-octaprenylphenol hydroxylase | 2 2-Octaprenylphenol + O2 => 2 2-Octaprenyl-6-hydroxyphenol | cytosol_0 | - | unknown gene | -
anteisoheptadecanoyl-UDP-glucosyltransferase (monoglucosyl) | UDP-glucose + 1,2-Dianteisoheptadecanoyl-sn-glycerol => Monoglucosyl-1,2 dianteisoheptadecanoylglycerol + UDP | cytosol_0 | - | unknown gene | -
anteisoheptadecanoyl-UDP-glucosyltransferase (diglucosyl) | UDP-glucose + Monoglucosyl-1,2 dianteisoheptadecanoylglycerol => Diglucosyl-1,2 dianteisoheptadecanoylglycerol + UDP | cytosol_0 | - | unknown gene | -
anteisoheptadecanoyl-lipoteichoic acid synthesis (n=24), linked, unsubstituted | 24 CDPglycerol + Diglucosyl-1,2 dianteisoheptadecanoylglycerol => 24 CMP + 24 H+ + Anteisoheptadecanoyllipoteichoic acid (n=24), linked, unsubstituted | cytosol_0 | 2.7.8.12 | unknown gene | -
anteisoheptadecanoyl-lipoteichoic acid synthesis (n=24), unlinked, D-alanine substituted | 24 ATP + 24 D-Alanine + Anteisoheptadecanoyllipoteichoic acid (n=24), linked, unsubstituted => 24 PPi + 24 AMP + 48 H+ + Anteisoheptadecanoyllipoteichoic acid (n=24), linked, D-alanine substituted | cytosol_0 | - | fig|6666666.649842.peg.245 | -
anteisoheptadecanoyl-lipoteichoic acid synthesis (n=24), linked, N-acetylglucosamine substituted | Anteisoheptadecanoyllipoteichoic acid (n=24), linked, unsubstituted + 24 UDP-N-acetylglucosamine => 24 UDP + Anteisoheptadecanoyllipoteichoic acid (n=24), linked, N-acetyl-D-glucosamine | cytosol_0 | 2.7.8.- | unknown gene | -
anteisoheptadecanoyl-lipoteichoic acid synthesis (n=24), linked, glucose substituted | Anteisoheptadecanoyllipoteichoic acid (n=24), linked, unsubstituted + 24 UDP-glucose => 24 UDP + Anteisoheptadecanoyllipoteichoic acid (n=24), linked, glucose substituted | cytosol_0 | 2.4.1.52 | unknown gene | -
CDP-glycerol:poly(glycerophosphate) glycerophosphotransferase | N-Acetyl-beta-D-mannosaminyl-1,4-N-acetyl-D- glucosaminyldiphosphoundecaprenol + 45 CDPglycerol => 45 H+ + 45 CMP + Prenol-45n teichoic acid | cytosol_0 | 2.7.8.12 | unknown gene | -
D-alanine-poly(phosphoribitol) ligase | 45 ATP + 45 D-Alanine + Prenol-45n teichoic acid => 45 PPi + 45 AMP + 90 H+ + Prenol-45n teichoic acid-alanine substituted | cytosol_0 | 6.1.1.13 | unknown gene and fig|6666666.649842.peg.248 and fig|6666666.649842.peg.247 and fig|6666666.649842.peg.245 | -
Poly(glycerol-phosphate) alpha-glucosyltransferase | 45 UDP-glucose + Prenol-45n teichoic acid => 45 UDP + Prenol-45n teichoic acid-glucose substituted | cytosol_0 | 2.4.1.52 | unknown gene | -
EX H plus | CO2 <=> H+ | extracellular_0 | - | - | -
Hydroxymethylglutaryl CoA reductase | 2 NADP + CoA + Mevalonic acid <=> 2 NADPH + 2 H+ + HMG-CoA | cytosol_0 | - | - | -
Succinate_oxidoreductase | FAD + Succinate <=> Fumarate + FADH2 | cytosol_0 | - | - | -
Malate_hydrolase | L-Malate <=> H2O + Fumarate | cytosol_0 | - | - | -
nucleoside diphosphate kinase | ATP + GDP <=> ADP + GTP | cytosol_0 | - | - | -
Ribose 5 phosphate isomerase | D-Ribulose5-phosphate <=> ribose-5-phosphate | cytosol_0 | - | - | -
ATP:D-ribose-5-phosphate 1-phosphotransferase | ATP + H+ + ribose-5-phosphate <=> ADP + Ribose 1,5-bisphosphate | cytosol_0 | 2.7.1.18 | fig|6666666.649842.peg.668 | -
ADP:D-ribose-5-phosphate adenylyltransferase | ADP + ribose-5-phosphate <=> Phosphate + ADPribose | cytosol_0 | 2.7.7.35 | fig|6666666.649842.peg.2058 | -
Chorismate_pyruvatemutase | Chorismate => Prephenate | cytosol_0 | - | - | -
Prephenate hydro lyase | Prephenate <=> H2O + CO2 + Phenylpyruvate | cytosol_0 | - | - | -
5 10 methylenetetrahydrofolate oxidoreductase | NAD + 5-10-Methylenetetrahydrofolate <=> NADH + 5-10-Methenyltetrahydrofolate | cytosol_0 | - | - | -
Acp_pantetheinephosphotransferase | CoA + apo-ACP => Adenosine 3-5-bisphosphate + ACP | cytosol_0 | - | - | - Closed in the default model.
3 Hydroxyhexanoyl acp oxidoreductase | NADPH + 3-Oxohexanoyl-[acp] <=> D-3-Hydroxyhexanoyl-[acp] + NADP | cytosol_0 | - | - | -
3 Hydroxybutanoyl acp hydrolase | D-3-Hydroxyhexanoyl-[acp] <=> (2E)-Hexenoyl-[acp] + H2O | cytosol_0 | - | - | -
3 Hydroxyoctanoyl acp oxidoreductase | NADPH + H+ + 3-oxooctanoyl-acp <=> (R)-3-Hydroxyoctanoyl-[acyl-carrier protein] + NADP | cytosol_0 | - | - | -
3 Hydroxybutanoyl acp hydrolase | (R)-3-Hydroxyoctanoyl-[acyl-carrier protein] <=> (2E)-Octenoyl-[acp] + H2O | cytosol_0 | - | - | -
3 Hydroxydecanoyl acp oxidoreductase | NADPH + H+ + 3-oxodecanoyl-acp <=> (R)-3-Hydroxydecanoyl-[acyl-carrier protein] + NADP | cytosol_0 | - | - | -
3 Hydroxybutanoyl acp hydrolase | (R)-3-Hydroxydecanoyl-[acyl-carrier protein] <=> (2E)-Decenoyl-[acp] + H+ + H2O | cytosol_0 | - | - | -
3 Hydroxydodecanoyl acp oxidoreductase | NADPH + 3-oxododecanoyl-acp <=> D-3-Hydroxydodecanoyl-[acp] + NADP | cytosol_0 | - | - | -
3 Hydroxybutanoyl acp hydrolase | D-3-Hydroxydodecanoyl-[acp] <=> (2E)-Dodecenoyl-[acp] + H2O | cytosol_0 | - | - | -
3 Hydroxytetradecanoyl acp oxidoreductase | NADPH + 3-oxotetradecanoyl-acp <=> HMA + NADP | cytosol_0 | - | - | -
3 Hydroxypalmitoyl acp hydrolase | HMA <=> (2E)-Tetradecenoyl-[acp] + H2O | cytosol_0 | - | - | -
3 Hydroxypalmitoyl acp oxidoreductase | NADPH + 3-oxohexadecanoyl-acp <=> R3 Hydroxypalmitoyl acp + NADP + 2 H+ | cytosol_0 | - | - | -
3 Hydroxypalmitoyl acp hydrolase | R3 Hydroxypalmitoyl acp + 2 H+ <=> (2E)-Hexadecenoyl-[acp] + H2O | cytosol_0 | - | - | -
S dihydroorotate oxidoreductase | NAD + S-Dihydroorotate <=> NADH + H+ + Orotate | cytosol_0 | - | - | -
Guanine_aminohydrolase | H2O + H+ + Guanine <=> NH3 + XAN | cytosol_0 | - | - | -
NCAIR synthetase mutase | ATP + H2CO3 + AIR <=> ADP + Phosphate + H+ + 5'-Phosphoribosyl-4-carboxy-5-aminoimidazole | cytosol_0 | - | - | -
Xanthosine 5 phosphate ammonia ligase | ATP + NH3 + XMP => PPi + AMP + 3 H+ + GMP | cytosol_0 | - | - | -
guanylate kinase (GMP:dATP) | H+ + dATP + GMP <=> GDP + dADP | cytosol_0 | - | fig|6666666.649842.peg.1411 | -
cpd00013[b] exchange | NH3 <=> | extracellular_0 | - | - | -
cpd00058[b] exchange | Cu2+ <=> | extracellular_0 | - | - | -
cpd00034[b] exchange | Zn2+ <=> | extracellular_0 | - | - | -
cpd00220[b] exchange | Riboflavin <=> | extracellular_0 | - | - | -
cpd00254[b] exchange | Mg <=> | extracellular_0 | - | - | -
cpd10516[b] exchange | fe3 <=> | extracellular_0 | - | - | -
cpd00030[b] exchange | Mn2+ <=> | extracellular_0 | - | - | -
cpd00027[b] exchange | D-Glucose <=> | extracellular_0 | - | - | -
cpd00007[b] exchange | O2 <=> | extracellular_0 | - | - | -
cpd00205[b] exchange | K+ <=> | extracellular_0 | - | - | -
cpd00048[b] exchange | Sulfate <=> | extracellular_0 | - | - | -
cpd00149[b] exchange | Co2+ <=> | extracellular_0 | - | - | -
cpd03422[b] exchange | Cobinamide <=> | extracellular_0 | - | - | -
cpd00644[b] exchange | PAN <=> | extracellular_0 | - | - | -
cpd00099[b] exchange | Cl- <=> | extracellular_0 | - | - | -
cpd00156[b] exchange | L-Valine <=> | extracellular_0 | - | - | -
cpd00322[b] exchange | L-Isoleucine <=> | extracellular_0 | - | - | -
cpd00063[b] exchange | Ca2+ <=> | extracellular_0 | - | - | -
cpd00242[b] exchange | H2CO3 <=> | extracellular_0 | - | - | -
cpd00239[b] exchange | H2S <=> | extracellular_0 | - | - | -
cpd00107[b] exchange | L-Leucine <=> | extracellular_0 | - | - | -
cpd00001[b] exchange | H2O <=> | extracellular_0 | - | - | -
cpd00011[b] exchange | <=> CO2 | extracellular_0 | - | - | -
cpd00067[b] exchange | CO2 <=> | extracellular_0 | - | - | -
cpd00100[b] exchange | Glycerol => | extracellular_0 | - | - | -
cpd00117[b] exchange | D-Alanine => | extracellular_0 | - | - | -
cpd11416[b] exchange | D-Alanine => | extracellular_0 | - | - | -
Lactate_media | L-Lactate <=> | cytosol_0 | - | - | -
Acetate_media | Acetate <=> | cytosol_0 | - | - | -
cpd00047[b] exchange | <=> Formate | extracellular_0 | - | - | -
cpd00971[b] exchange | <=> Na+ | extracellular_0 | - | - | -
cpd00009[b] exchange | <=> Phosphate | extracellular_0 | - | - | -
cpd00528[b] exchange | <=> N2 | extracellular_0 | - | - | -
rxn_cpd00528_TRANSPORTER | N2 (cpd00528_e0) <=> N2 (cpd00528_c0) | extracellular_0 | - | - | -
cpd00071[b] exchange | <=> Acetaldehyde | extracellular_0 | - | - | -
cpd00793[b] exchange | <=> Thiamine phosphate | extracellular_0 | - | - | -
cpd00215[b] exchange | <=> Pyridoxal | extracellular_0 | - | - | -
cpd02882[b] exchange | <=> 4--1-D-Ribitylamino-5-aminouracil | extracellular_0 | - | - | -
rxn_cpd02882_TRANSPORTER | 4--1-D-Ribitylamino-5-aminouracil (cpd02882_e0) <=> 4--1-D-Ribitylamino-5-aminouracil (cpd02882_c0) | extracellular_0 | - | - | -
cpd00085[b] exchange | <=> beta-Alanine | extracellular_0 | - | - | -
cpd00055[b] exchange | <=> Formaldehyde | extracellular_0 | - | - | -
L-Lactate dehydrogenase (menaquinone) | L-Lactate + Menaquinone 8 => Pyruvate + Menaquinol 8 | cytosol_0 | 1.1.2.3 | fig|6666666.649842.peg.815 or fig|6666666.649842.peg.1075 | -
S-adenosylmethione:2-demthylmenaquinone methyltransferase (menaquinone 7) | Menaquinone 7 + H+ + S-Adenosyl-homocysteine => 2dmmq7 + S-Adenosyl-L-methionine | cytosol_0 | - | unknown gene | -
S-adenosylmethione:2-demethylmenaquinone methyltransferase | 2-Demethylmenaquinone 8 + S-Adenosyl-L-methionine => S-Adenosyl-homocysteine + H+ + Menaquinone 8 | cytosol_0 | - | unknown gene | -
precorrin-6Y C5,15-methyltransferase (decarboxylating) | Cobalt-precorrin 8 + CO2 + H+ + 2 S-Adenosyl-homocysteine => 2 S-Adenosyl-L-methionine + Cobalt-precorrin 6B | cytosol_0 | 2.1.1.132 | unknown gene | -
precorrin-5 C1-methyltransferase | Acetaldehyde + Cobalt-precorrin 6 + S-Adenosyl-homocysteine + H+ => Cobalt-precorrin 5 + H2O + S-Adenosyl-L-methionine | cytosol_0 | 2.1.1.- | unknown gene | -
Cobalt precorrin 2 C20 methyltransferase | Cobalt-precorrin 3 + S-Adenosyl-homocysteine => S-Adenosyl-L-methionine + 2 H+ + Cobalt-precorrin 2 | cytosol_0 | 2.1.1.151 | unknown gene | -
1 4 dihydroxy 2 naphthoate octaprenyltransferase | 2dmmq7 + H+ + NADH + CO2 + PPi => 1-4-Dihydroxy-2-naphthoate + NAD + all-trans-Heptaprenyl diphosphate | cytosol_0 | - | unknown gene | -